Histidine metabolism in Acidaminococcus intestini
Subsystem of Acidaminococcus sp. D21 (cgj-tang/MAMBO_MCMC_run), a genome-scale metabolic model of Acidaminococcus intestini. It holds 13 reactions and 16 genes.
The model file names no subsystems; reactions are grouped by the subsystem or pathway that their identifiers have in BiGG, VMH, KEGG or MetaCyc, so a group may be only a fragment of its pathway.

- H2O + L-Histidinol phosphate => L-Histidinol + phosphate in the cytosol. histidinol-phosphatase (EC 3.1.3.15), encoded by 563191.3.peg.325 [g244] or 563191.3.peg.910 [g245].
- H2O + L-Histidinol + 2 NAD+ => 3 H+ + L-histidine + 2 NADH in the cytosol. histidinol dehydrogenase (EC 1.1.1.23), encoded by 563191.3.peg.280 [g242].
- L-histidine => Ammonium + Urocanate in the cytosol. histidase (EC 4.3.1.3), encoded by 0000000.0.peg.1767 [g240] and 0000000.0.peg.1769 [g241].
- H2O + Urocanate => 4-Imidazolone-5-propanoate in the cytosol. Urocanase (EC 2.7.4.14), encoded by 0000000.0.peg.1766 [g467].
- 4-Imidazolone-5-propanoate + H2O => N-Formimidoyl-L-glutamate + H+ in the cytosol. Imidazolonepropionase (EC 3.5.2, 3.5.2.7), encoded by 0000000.0.peg.1765 [g277].
- L-Histidinol + NAD+ <=> H+ + L-Histidinal + NADH in the cytosol. L-histidinol:NAD+ oxidoreductase, encoded by 0000000.0.peg.280 [g243].
- H2O + L-Histidinal + NAD+ => 2 H+ + L-histidine + NADH in the cytosol. L-histidinal:NAD+ oxidoreductase, encoded by 0000000.0.peg.280 [g243].
- H2O + imidazole-4-acetaldehyde + NAD+ => 2 H+ + imidazol-4-ylacetate + NADH in the cytosol. Imidazole acetaldeyde dehydrogenase (EC 1.2.1.3), encoded by 0000000.0.peg.856 [g16].
- 1-(5-Phosphoribosyl)-5-[(5-phosphoribosylamino)methylideneamino]imidazole-4-carboxamide <=> 5-[(5-phospho-1-deoxyribulos-1-ylamino)methylideneamino]-1-(5-phosphoribosyl)imidazole-4-carboxamide in the cytosol. 1-(5-phosphoribosyl)-5-[(5-phosphoribosylamino)methylideneamino)imidazole-4-carboxamide isomerase (EC 5.3.1.16), encoded by 0000000.0.peg.276 [g386].
- L-glutamine + 5-[(5-phospho-1-deoxyribulos-1-ylamino)methylideneamino]-1-(5-phosphoribosyl)imidazole-4-carboxamide => 5-Amino-1-(5-Phospho-D-ribosyl)imidazole-4-carboxamide + D-erythro-1-(Imidazol-4-yl)glycerol 3-phosphate + L-glutamate(1-) + H+ in the cytosol. Imidazole-glycerol-3-phosphate synthase (EC 2.4.2.-), encoded by 563191.3.peg.2003 [g230] or 563191.3.peg.277 [g256].
- D-erythro-1-(Imidazol-4-yl)glycerol 3-phosphate => H2O + 3-(Imidazol-4-yl)-2-oxopropyl phosphate in the cytosol. imidazoleglycerol-phosphate dehydratase (EC 4.2.1.19), encoded by 563191.3.peg.278 [g257].
- ATP + alpha-D-Ribose 5-phosphate <=> AMP + H+ + 5-Phospho-alpha-D-ribose 1-diphosphate in the cytosol. phosphoribosylpyrophosphate synthetase (EC 2.7.6.1), encoded by 0000000.0.peg.1069 [g389].
- ATP + 5-Phospho-alpha-D-ribose 1-diphosphate => Diphosphate + 1-(5-Phosphoribosyl)-ATP in the cytosol. ATP phosphoribosyltransferase (EC 2.4.2.17), encoded by 563191.3.peg.281 [g90] and 563191.3.peg.282 [g91].